One subsystem of Anaplasma_marginale_str._St._Maries_SEED_model (yw595/SEED), a genome-scale metabolic model of Anaplasma marginale str. St. Maries: 7 reactions and 9 genes.

- 4-Hydroxybenzoate + Farnesylfarnesylgeraniol → PPi + 3-Octaprenyl-4-hydroxybenzoate in the cytosol. Hydroxybenzoate octaprenyltransferase (EC 2.5.1.-), encoded by peg.618.
- H+ + 3-Octaprenyl-4-hydroxybenzoate → CO2 + 2-Octaprenylphenol in the cytosol. Octaprenyl-hydroxybenzoate decarboxylase (EC 4.1.1.-), encoded by (peg.354) or (peg.891).
- NADPH + O2 + H+ + 2-Octaprenylphenol → H2O + NADP + 2-Octaprenyl-6-hydroxyphenol in the cytosol. rxn03394 (EC 1.14.13.-), encoded by peg.208.
- S-Adenosyl-L-methionine + 2-Octaprenyl-6-hydroxyphenol ⇌ S-Adenosyl-homocysteine + H+ + 2-Octaprenyl-6-methoxyphenol in the cytosol. 2-octaprenyl-6-hydroxyphenol methylase (EC 2.1.1.64), encoded by (peg.61) or (peg.64).
- O2 + 2-Octaprenyl-6-methoxyphenol → H2O + 2-Octaprenyl-6-methoxy-1,4-benzoquinone in the cytosol. 2-octaprenyl-6-methoxyphenol hydroxylase, encoded by peg.915.
- S-Adenosyl-L-methionine + 2-Octaprenyl-6-methoxy-1,4-benzoquinone → S-Adenosyl-homocysteine + H+ + 2-Octaprenyl-3-methyl-6-methoxy-1,4-benzoquinone in the cytosol. rxn03397 (EC 2.1.1.-), encoded by peg.715.
- NADPH + O2 + 2-Octaprenyl-3-methyl-6-methoxy-1,4-benzoquinone → H2O + NADP + 2-Octaprenyl-3-methyl-5-hydroxy-6-methoxy-1,4-benzoquinone in the cytosol. 2-Octaprenyl-3-methyl-6-methoxy-1,4-benzoquinone ,NADPH2:oxygen (EC 1.14.13.-), encoded by peg.149.

Genes: peg.915, peg.208, peg.715, peg.354, peg.891, peg.149, peg.618, peg.61, peg.64

Subsystem: Ubiquinone Biosynthesis